A KEGG organism pathway
Organism: Streptococcus agalactiae ILRI112 (Prokaryotes > Bacteria > Bacilli > Streptococcus)
Genes are placed on KEGG's reference pathway by orthology. The organism may not use every step.

## Genes
* SAIL_5860: Endonuclease III [K10773; EC 3.2.2.-, 4.2.99.18]
* SAIL_12760: Uracil-DNA glycosylase, family 1 [K03648; EC 3.2.2.27]
* SAIL_17720: A/G-specific adenine glycosylase [K03575; EC 3.2.2.31]
* SAIL_15490: Formamidopyrimidine-DNA glycosylase [K10563; EC 3.2.2.23, 4.2.99.18]
* SAIL_20990: DNA-3-methyladenine glycosylase [K01246; EC 3.2.2.20]
* SAIL_16170: Exodeoxyribonuclease III [K01142; EC 3.1.11.2]
* SAIL_4710: DNA polymerase I [K02335; EC 2.7.7.7]
* SAIL_13250: Single-stranded-DNA-specific exonuclease RecJ [K07462; EC 3.1.-.-]
* SAIL_9940: DNA ligase [K01972; EC 6.5.1.2]

The pathway described above: Base excision repair - Streptococcus agalactiae ILRI112
KEGG pathway sagr03410
Class: Genetic Information Processing > Replication and repair
